One subsystem of 1224745.3 (emmamglass/PATHGENN), a genome-scale metabolic model of Clostridioides difficile BJ08: 4 reactions and 6 genes.
The model file names no subsystems; reactions are grouped by the subsystem or pathway that their identifiers have in BiGG, VMH, KEGG or MetaCyc, so a group may be only a fragment of its pathway.
Identifiers like pam:PANA_1376 are KEGG genes, often of other species, which seem to stand in for this genome's matching genes.

1. alkanesulfonate, reduced-FMN:oxygen oxidoreductase, EC 1.14.14.5
   Alkanesulfonate + FMNH2 + O2 ⇌ FMN + Sulfite + H2O + RCHO  (cytosol)
   Genes: pam:PANA_1376

2. thiosulfate:cyanide sulfurtranserase, EC 2.8.1.1
   HCN + H2S2O3 ⇌ Thiocyanate + H+ + Sulfite  (cytosol)
   Genes: cdf:CD630_15350

3. dimethyl sulfide:menaquinone oxidoreductase, EC 1.8.5.3
   Methyl sulfide + H2O + mql7 ⇌ DMSO + Menaquinol  (cytosol)
   Genes: dal:Dalk_4207 or vfi:VF_A0081

4. 3'-Phospho-5'-Adenylyl Sulfate 3'-Phosphohydrolase, EC 3.1.3.7
   3-phosphoadenylylsulfate + H2O → Phosphate + APS  (cytosol)
   Genes: cdc:CD196_1175 or oho:Oweho_1258

Genes: pam:PANA_1376, dal:Dalk_4207, vfi:VF_A0081, cdc:CD196_1175, oho:Oweho_1258, cdf:CD630_15350

Subsystem: Sulfur metabolism